One subsystem of AGORA2 Klebsiella pneumoniae subsp pneumoniae KPNIH19, a genome-scale metabolic model of Klebsiella pneumoniae subsp pneumoniae KPNIH19, version 2.01: 15 reactions and 25 genes.
Reactions are grouped by the subsystem they have in other AGORA2 strains.

- D-Erythrose 4-phosphate + H2O + NAD+ <=> 4-Phospho-D-erythronate + 2 H+ + NADH in the cytoplasm. Erythrose 4-phosphate dehydrogenase (EC 1.2.1.72), encoded by 1128953.3.5240.peg or 1128953.3.5241.peg.
- 4-Phospho-D-erythronate + NAD+ <=> H+ + NADH + 2-Oxo-3-hydroxy-4-phosphobutanoate in the cytoplasm. Erythronate 4-phosphate (4per) dehydrogenase (EC 1.1.1.290), encoded by 1128953.3.2475_3.peg or 1128953.3.4202_4.peg or 1128953.3.753_4.peg or 1128953.3.915_4.peg or 1128953.3.916_4.peg or 1128953.3.917_4.peg.
- L-glutamate + 2-Oxo-3-hydroxy-4-phosphobutanoate <=> 2-Oxoglutarate + O-Phospho-4-hydroxy-L-threonine in the cytoplasm. O-Phospho-4-hydroxy-L-threonine:2-oxoglutarate aminotransferase (EC 2.6.1.52), encoded by 1128953.3.4283.peg.
- H2O + O-Phospho-4-hydroxy-L-threonine => 4-Hydroxy-L-threonine + phosphate in the cytoplasm. 4-Hydroxy-L-threonine synthase (EC 4.2.3.1), encoded by KPNIH19_RS19720 or WP_002887863.1.
- NAD+ + O-Phospho-4-hydroxy-L-threonine <=> 2-Amino-3-oxo-4-phosphonooxybutyrate + H+ + NADH in the cytoplasm. NAD-dependent threonine 4-phosphate dehydrogenase (EC 1.1.1.262), encoded by 1128953.3.1464_6.peg or 1128953.3.3229_7.peg.
- 2-Amino-3-oxo-4-phosphonooxybutyrate + H+ => 3-Amino-2-oxopropyl phosphate + CO2 in the cytoplasm. 4-hydroxythreonine-4-phosphate dehydrogenase (EC 1.1.1.262), encoded by WP_004151623.1 or KPNIH19_RS11805 or KPNIH19_RS19930.
- 3-Amino-2-oxopropyl phosphate + 1-deoxy-D-xylulose 5-phosphate => 2 H2O + H+ + Pyridoxine 5-phosphate + phosphate in the cytoplasm. pyridoxine 5-phosphate synthase (EC 2.6.99.2), encoded by 1128953.3.3156.peg.
- O2 + Pyridoxine 5-phosphate => Hydrogen peroxide + Pyridoxal 5-phosphate in the cytoplasm. Pyridoxine 5-Phosphate Oxidase (EC 1.4.3.5), encoded by 1128953.3.409.peg.
- H2O + Pyridoxal 5-phosphate => phosphate + Pyridoxal in the cytoplasm. Pyridoxal 5-Phosphate Phosphatase (EC 3.1.3.74), encoded by 1128953.3.782_16.peg.
- ATP + Pyridoxal => ADP + H+ + Pyridoxal 5-phosphate in the cytoplasm. Pyridoxal Kinase (EC 2.7.1.35), encoded by 1128953.3.2646_11.peg or 1128953.3.407_11.peg.
- NAD+ + Pyridoxine 5-phosphate => H+ + NADH + Pyridoxal 5-phosphate in the cytoplasm. pyridoxine 5-phosphate oxidase (anaerboic (EC 1.4.3.5), no gene assigned.
- NAD+ + O-Phospho-4-hydroxy-L-threonine <=> 3-Amino-2-oxopropyl phosphate + CO2 + NADH in the cytoplasm. 4-(phosphonooxy)threonine:NAD oxidoreductase, encoded by KPNIH19_RS19930 or WP_004151623.1 or KPNIH19_RS11805.
- ATP + Pyridoxamine => ADP + H+ + Pyridoxamine 5-phosphate in the cytoplasm. Pyridoxamine Kinase (EC 2.7.1.35), encoded by KPNIH19_RS14595 or WP_002907739.1 or KPNIH19_RS24835.
- H2O + O2 + Pyridoxamine 5-phosphate => Hydrogen peroxide + Ammonium + Pyridoxal 5-phosphate in the cytoplasm. Pyridoxamine 5-Phosphate Oxidase (EC 1.4.3.5), encoded by KPNIH19_RS24825.
- ATP + Pyridoxine => ADP + H+ + Pyridoxine 5-phosphate in the cytoplasm. Pyridoxine Kinase (EC 2.7.1.35), encoded by WP_002907739.1 or KPNIH19_RS24835 or KPNIH19_RS14595.

Genes: KPNIH19_RS19720, WP_002887863.1, WP_004151623.1, KPNIH19_RS11805, KPNIH19_RS19930, 1128953.3.5240.peg, 1128953.3.5241.peg, 1128953.3.4283.peg, 1128953.3.409.peg, 1128953.3.3156.peg, 1128953.3.2475_3.peg, 1128953.3.4202_4.peg, 1128953.3.753_4.peg, 1128953.3.915_4.peg, 1128953.3.916_4.peg, 1128953.3.917_4.peg, 1128953.3.1464_6.peg, 1128953.3.3229_7.peg, KPNIH19_RS24825, KPNIH19_RS14595, WP_002907739.1, KPNIH19_RS24835, 1128953.3.2646_11.peg, 1128953.3.407_11.peg, 1128953.3.782_16.peg

Subsystem: Vitamin B6 metabolism